# Sulfur relay system - Thermotoga sp. Cell2
KEGG pathway thz04122
Organism: Thermotoga sp. Cell2 (Prokaryotes > Bacteria > Thermotogota > Thermotoga)
The steps and any description are KEGG's general ones. This genome's genes are matched to them by orthology.
Only part of this genome's gene assignments is listed here.
Class: Genetic Information Processing > Folding, sorting and degradation

## Interactions and regulation (reference wiring, genes placed by orthology)
* CELL2_05795 [iscS] activates CELL2_05785 [thiI].

## Genes
* mnmA (CELL2_02175): tRNA-specific 2-thiouridylase MnmA [K00566; EC 2.8.1.13]
* CELL2_05785: thiamine biosynthesis protein ThiI [K03151; EC 2.8.1.4]
* CELL2_05795: cysteine desulfurase [K04487; EC 2.8.1.7]
